One subsystem of AGORA2 Bifidobacterium breve MCC 1454, a genome-scale metabolic model of Bifidobacterium breve MCC 1454, version 2.01: 3 reactions and 1 gene.

1. Aminobutyraldehyde Dehydrogenase, EC 1.2.1.-, 1.2.1.19, 1.2.1.3
   4-Aminobutanal + Water + Nicotinamide adenine dinucleotide → 4-Aminobutanoate + 2 proton + Nicotinamide adenine dinucleotide - reduced  (cytosol)
   Genes: BBM1454_RS03745
   Rhea 19108; KEGG R02549; MetaNetX MNXR95191

2. 4-Aminobutyraldehyde:nad[c]+ oxidoreductase, EC 1.2.1.3
   4-Aminobutanal + Water + Nicotinamide adenine dinucleotide phosphate ⇌ 4-Aminobutanoate + 2 proton + Nicotinamide adenine dinucleotide phosphate - reduced  (cytosol)
   Genes: BBM1454_RS03745
   MetaNetX MNXR14923

3. Beta-Aminopropion Aldehyde:NAD+ Oxidoreductase
   beta-Aminopropion aldehyde + Water + Nicotinamide adenine dinucleotide → beta-alanine + 2 proton + Nicotinamide adenine dinucleotide - reduced  (cytosol)
   Genes: BBM1454_RS03745
   MetaNetX MNXR95891

Subsystem: Beta-alanine metabolism